Carotenoid biosynthesis in Gemmatimonas aurantiaca T-27
Subsystem of KBase model GCF_000010305.1, a genome-scale metabolic model of Gemmatimonas aurantiaca T-27. It holds 3 reactions and 2 genes.
The model file names no subsystems; reactions are grouped by the subsystem or pathway that their identifiers have in BiGG, VMH, KEGG or MetaCyc, so a group may be only a fragment of its pathway.

1. Geranylgeranyl-diphosphate:geranylgeranyl-diphosphate geranylgeranyltransferase (rxn01489_c0), EC 2.5.1.32, 2.5.1.99
   2 Geranylgeranyl diphosphate => PPi + H+ + Prephytoene diphosphate  (cytosol)
   Genes: GAU_RS02350 and GAU_RS12390

2. prephytoene diphosphate:geranylgeranyl-diphosphate geranylgeranyltransferase (rxn02945_c0), EC 2.5.1.32
   Prephytoene diphosphate => PPi + H+ + 15-cis-Phytoene  (cytosol)
   Genes: GAU_RS02350 and GAU_RS12390

3. prephytoene diphosphate:geranylgeranyl-diphosphate geranylgeranyltransferase (rxn05031_c0), EC 2.5.1.32
   Prephytoene diphosphate => PPi + H+ + Phytoene  (cytosol)
   Genes: GAU_RS02350 and GAU_RS12390